ecMouseGEM (ecModels, model): Transport reactions (part 5 of 34)
Organism: an organism that the file does not name
8332 reactions and 580 genes.

- glutathionyl-leukotriene C4 [extracellular] + HCO3- [extracellular] + triiodothyronine [cytosol] → glutathionyl-leukotriene C4 [cytosol] + HCO3- [cytosol] + triiodothyronine [extracellular]. (reversible), encoded by Slco1a4 and Slco1b2.
- glutathionyl-leukotriene C4 [cytosol] + HCO3- [cytosol] + thyroxine [extracellular] → glutathionyl-leukotriene C4 [extracellular] + HCO3- [extracellular] + thyroxine [cytosol]. MA-R06111, encoded by Slco1a4 and Slco1b2.
- glutathionyl-leukotriene C4 [extracellular] + HCO3- [extracellular] + reverse triiodthyronine [cytosol] → glutathionyl-leukotriene C4 [cytosol] + HCO3- [cytosol] + reverse triiodthyronine [extracellular]. (reversible), encoded by Slco1a4 and Slco1b2.
- glutathionyl-leukotriene C4 [cytosol] + HCO3- [cytosol] + triiodothyronine [extracellular] → glutathionyl-leukotriene C4 [extracellular] + HCO3- [extracellular] + triiodothyronine [cytosol]. MA-R06114, encoded by Slco1a4 and Slco1b2.
- glutathionyl-leukotriene C4 [extracellular] + HCO3- [extracellular] + prostaglandin E2 [cytosol] → glutathionyl-leukotriene C4 [cytosol] + HCO3- [cytosol] + prostaglandin E2 [extracellular]. (reversible), encoded by Slco1a4 and Slco1b2.
- glutathionyl-leukotriene C4 [cytosol] + HCO3- [cytosol] + reverse triiodthyronine [extracellular] → glutathionyl-leukotriene C4 [extracellular] + HCO3- [extracellular] + reverse triiodthyronine [cytosol]. MA-R06117, encoded by Slco1a4 and Slco1b2.
- arachidonate [cytosol] + glutathionyl-leukotriene C4 [extracellular] + HCO3- [extracellular] → arachidonate [extracellular] + glutathionyl-leukotriene C4 [cytosol] + HCO3- [cytosol]. (reversible), encoded by Slco1b2.
- arachidonate [extracellular] + glutathionyl-leukotriene C4 [cytosol] + HCO3- [cytosol] → arachidonate [cytosol] + glutathionyl-leukotriene C4 [extracellular] + HCO3- [extracellular]. MA-R06123, encoded by Slco1b2.
- arachidonate [cytosol] → arachidonate [nucleus]. MA-R00984, no gene assigned.
- arachidonate [nucleus] → arachidonate [cytosol]. (reversible), no gene assigned.
- arachidonate [cytosol] → arachidonate [endoplasmic reticulum]. Intracellular Transport, no gene assigned.
- arachidonate [endoplasmic reticulum] → arachidonate [cytosol]. Intracellular Transport (reversible), no gene assigned.
- arachidonate [cytosol] + L-carnitine [endoplasmic reticulum] → arachidonate [endoplasmic reticulum] + L-carnitine [cytosol]. Utilized Transport, no gene assigned.
- arachidonate [endoplasmic reticulum] + L-carnitine [cytosol] → arachidonate [cytosol] + L-carnitine [endoplasmic reticulum]. Utilized Transport (reversible), no gene assigned.
- arachidonate [cytosol] + HCO3- [extracellular] + S-glutathionyl-2-4-dinitrobenzene [extracellular] → arachidonate [extracellular] + HCO3- [cytosol] + S-glutathionyl-2-4-dinitrobenzene [cytosol]. (reversible), encoded by Slco1b2.
- arachidonate [extracellular] + HCO3- [cytosol] + S-glutathionyl-2-4-dinitrobenzene [cytosol] → arachidonate [cytosol] + HCO3- [extracellular] + S-glutathionyl-2-4-dinitrobenzene [extracellular]. MA-R06124, encoded by Slco1b2.
- arachidonate [cytosol] + HCO3- [extracellular] + S-glutathionyl-ethacrynic acid [extracellular] → arachidonate [extracellular] + HCO3- [cytosol] + S-glutathionyl-ethacrynic acid [cytosol]. (reversible), encoded by Slco1b2.
- arachidonate [extracellular] + HCO3- [cytosol] + S-glutathionyl-ethacrynic acid [cytosol] → arachidonate [cytosol] + HCO3- [extracellular] + S-glutathionyl-ethacrynic acid [extracellular]. MA-R06125, encoded by Slco1b2.
- arachidonate [cytosol] + GSH [extracellular] + HCO3- [extracellular] → arachidonate [extracellular] + GSH [cytosol] + HCO3- [cytosol]. (reversible), encoded by Slco2a1.
- arachidonate [extracellular] + GSH [cytosol] + HCO3- [cytosol] → arachidonate [cytosol] + GSH [extracellular] + HCO3- [extracellular]. MA-R06218, encoded by Slco2a1.
- arachidonate [cytosol] + ATP [cytosol] + H2O [cytosol] + 5.2214e-06 prot_P41233 [cytosol] → ADP [cytosol] + arachidonate [extracellular] + H+ [cytosol] + Pi [cytosol]. (No1), encoded by Abca1.
- arachidonate → pmet_MA-R00408 in the extracellular. (arm), encoded by Cd36 or Fabp1 or Fabp12 or Fabp2 or Fabp3 or Fabp4 or Fabp5 or Fabp6 or Fabp7 or Fabp9 or Slc27a1 or Slc27a3 or Slc27a4 or Slc27a6.
- 4.6296e-05 prot_Q08857 [cytosol] + pmet_MA-R00408 [extracellular] → arachidonate [cytosol]. (No1), encoded by Cd36.
- arachidonate [cytosol] + ATP [cytosol] + H2O [cytosol] + 5.2214e-06 prot_P48410 [cytosol] → ADP [cytosol] + arachidonate [peroxisome] + H+ [cytosol] + Pi [cytosol]. ATP-Binding Cassette (ABC) Tcdb:3.A.1.203.3 (No1), encoded by Abcd1.
- 4.6296e-05 prot_P12710 [cytosol] + pmet_MA-R00408 [extracellular] → arachidonate [cytosol]. (No2), encoded by Fabp1.
- 4.6296e-05 prot_Q9DAK4 [cytosol] + pmet_MA-R00408 [extracellular] → arachidonate [cytosol]. (No3), encoded by Fabp12.
- 4.6296e-05 prot_P55050 [cytosol] + pmet_MA-R00408 [extracellular] → arachidonate [cytosol]. (No4), encoded by Fabp2.
- 4.6296e-05 prot_P11404 [cytosol] + pmet_MA-R00408 [extracellular] → arachidonate [cytosol]. (No5), encoded by Fabp3.
- 4.6296e-05 prot_P04117 [cytosol] + pmet_MA-R00408 [extracellular] → arachidonate [cytosol]. (No6), encoded by Fabp4.
- 4.6296e-05 prot_Q05816 [cytosol] + pmet_MA-R00408 [extracellular] → arachidonate [cytosol]. (No7), encoded by Fabp5.
- 4.6296e-05 prot_P51162 [cytosol] + pmet_MA-R00408 [extracellular] → arachidonate [cytosol]. (No8), encoded by Fabp6.
- 4.6296e-05 prot_P51880 [cytosol] + pmet_MA-R00408 [extracellular] → arachidonate [cytosol]. (No9), encoded by Fabp7.
- 4.6296e-05 prot_O08716 [cytosol] + pmet_MA-R00408 [extracellular] → arachidonate [cytosol]. (No10), encoded by Fabp9.
- 4.6296e-05 prot_Q60714 [cytosol] + pmet_MA-R00408 [extracellular] → arachidonate [cytosol]. (No11), encoded by Slc27a1.
- 4.6296e-05 prot_O88561 [cytosol] + pmet_MA-R00408 [extracellular] → arachidonate [cytosol]. (No12), encoded by Slc27a3.
- 4.6296e-05 prot_Q91VE0 [cytosol] + pmet_MA-R00408 [extracellular] → arachidonate [cytosol]. (No13), encoded by Slc27a4.
- 4.6296e-05 prot_E9Q9W4 [cytosol] + pmet_MA-R00408 [extracellular] → arachidonate [cytosol]. (No14), encoded by Slc27a6.
- arachidonate + Na+ → pmet_MA-R08943 in the extracellular. (arm), encoded by Slc27a1 or Slc27a3 or Slc27a4 or Slc27a6.
- 4.6296e-05 prot_Q60714 [cytosol] + pmet_MA-R08943 [extracellular] → arachidonate [cytosol] + Na+ [cytosol]. (No1), encoded by Slc27a1.
- 4.6296e-05 prot_O88561 [cytosol] + pmet_MA-R08943 [extracellular] → arachidonate [cytosol] + Na+ [cytosol]. (No2), encoded by Slc27a3.
- 4.6296e-05 prot_Q91VE0 [cytosol] + pmet_MA-R08943 [extracellular] → arachidonate [cytosol] + Na+ [cytosol]. (No3), encoded by Slc27a4.
- 4.6296e-05 prot_E9Q9W4 [cytosol] + pmet_MA-R08943 [extracellular] → arachidonate [cytosol] + Na+ [cytosol]. (No4), encoded by Slc27a6.
- arachidonate [extracellular] + ATP [cytosol] + CoA [cytosol] → pmet_MA-R09870 [extracellular]. Arachidonate (N-C18:1) Transport by FATP (arm), encoded by Slc27a1 or Slc27a4.
- 4.6296e-05 prot_Q60714 [cytosol] + pmet_MA-R09870 [extracellular] → AMP [cytosol] + arachidonyl-CoA [cytosol] + PPi [cytosol]. Arachidonate (N-C18:1) Transport by FATP (No1), encoded by Slc27a1.
- arachidonyl-CoA [cytosol] → arachidonyl-CoA [peroxisome]. Fatty Acid Intracellular Transport (EC 2.3.1.21), no gene assigned.
- arachidonyl-CoA [peroxisome] → arachidonyl-CoA [cytosol]. Fatty Acid Intracellular Transport (reversible) (EC 2.3.1.21), no gene assigned.
- arachidonyl-CoA + ATP + H2O → pmet_MA-R03014 in the cytosol. (arm), encoded by Abcd1 or Bcap31 or Dusp9 or Idh3g or L1cam or Pdzd4 or Plxnb3 or Pnck or Slc6a8 or Srpk3 or Ssr4.
- 5.2214e-06 prot_P48410 [cytosol] + pmet_MA-R03014 [cytosol] → ADP [cytosol] + arachidonyl-CoA [peroxisome] + H+ [cytosol] + Pi [cytosol]. (No1), encoded by Abcd1.
- 2.8058e-05 prot_Q61335 [cytosol] + pmet_MA-R03014 [cytosol] → ADP [cytosol] + arachidonyl-CoA [peroxisome] + H+ [cytosol] + Pi [cytosol]. (No2), encoded by Bcap31.
- 2.8058e-05 prot_P70404 [cytosol] + pmet_MA-R03014 [cytosol] → ADP [cytosol] + arachidonyl-CoA [peroxisome] + H+ [cytosol] + Pi [cytosol]. (No3), encoded by Idh3g.
- 2.8058e-05 prot_P11627 [cytosol] + pmet_MA-R03014 [cytosol] → ADP [cytosol] + arachidonyl-CoA [peroxisome] + H+ [cytosol] + Pi [cytosol]. (No4), encoded by L1cam.
- 2.8058e-05 prot_Q9QY39 [cytosol] + pmet_MA-R03014 [cytosol] → ADP [cytosol] + arachidonyl-CoA [peroxisome] + H+ [cytosol] + Pi [cytosol]. (No5), encoded by Pdzd4.
- 2.8058e-05 prot_Q9QY40 [cytosol] + pmet_MA-R03014 [cytosol] → ADP [cytosol] + arachidonyl-CoA [peroxisome] + H+ [cytosol] + Pi [cytosol]. (No6), encoded by Plxnb3.
- 2.8058e-05 prot_Q9QYK9 [cytosol] + pmet_MA-R03014 [cytosol] → ADP [cytosol] + arachidonyl-CoA [peroxisome] + H+ [cytosol] + Pi [cytosol]. (No7), encoded by Pnck.
- 2.8058e-05 prot_Q8VBW1 [cytosol] + pmet_MA-R03014 [cytosol] → ADP [cytosol] + arachidonyl-CoA [peroxisome] + H+ [cytosol] + Pi [cytosol]. (No8), encoded by Slc6a8.
- 1.4172e-05 prot_Q9Z0G2 [cytosol] + pmet_MA-R03014 [cytosol] → ADP [cytosol] + arachidonyl-CoA [peroxisome] + H+ [cytosol] + Pi [cytosol]. (No9), encoded by Srpk3.
- 2.8058e-05 prot_Q62186 [cytosol] + pmet_MA-R03014 [cytosol] → ADP [cytosol] + arachidonyl-CoA [peroxisome] + H+ [cytosol] + Pi [cytosol]. (No10), encoded by Ssr4.
- 4.6296e-05 prot_Q91VE0 [cytosol] + pmet_MA-R09870 [extracellular] → AMP [cytosol] + arachidonyl-CoA [cytosol] + PPi [cytosol]. Arachidonate (N-C18:1) Transport by FATP (No2), encoded by Slc27a4.
- GSH [extracellular] + HCO3- [extracellular] + noradrenaline [cytosol] → GSH [cytosol] + HCO3- [cytosol] + noradrenaline [extracellular]. (reversible), encoded by Slco1a4 and Slco1b2.
- GSH [cytosol] + HCO3- [cytosol] + leukotriene E4 [extracellular] → GSH [extracellular] + HCO3- [extracellular] + leukotriene E4 [cytosol]. MA-R06106, encoded by Slco1b2.
- GSH [extracellular] + HCO3- [extracellular] + serotonin [cytosol] → GSH [cytosol] + HCO3- [cytosol] + serotonin [extracellular]. (reversible), encoded by Slco1a4 and Slco1b2.
- GSH [cytosol] + HCO3- [cytosol] + noradrenaline [extracellular] → GSH [extracellular] + HCO3- [extracellular] + noradrenaline [cytosol]. MA-R06214, encoded by Slco1a4 and Slco1b2.
- acetylcholine [cytosol] + GSH [extracellular] + HCO3- [extracellular] → acetylcholine [extracellular] + GSH [cytosol] + HCO3- [cytosol]. (reversible), encoded by Slco1a4 and Slco1b2.
- GSH [cytosol] + HCO3- [cytosol] + serotonin [extracellular] → GSH [extracellular] + HCO3- [extracellular] + serotonin [cytosol]. MA-R06215, encoded by Slco1a4 and Slco1b2.
- GSH [extracellular] + HCO3- [extracellular] + LTD4 [cytosol] → GSH [cytosol] + HCO3- [cytosol] + LTD4 [extracellular]. (reversible), encoded by Slco2a1.
- GSH [cytosol] + HCO3- [cytosol] + LTD4 [extracellular] → GSH [extracellular] + HCO3- [extracellular] + LTD4 [cytosol]. MA-R06219, encoded by Slco2a1.
- GSH [extracellular] + HCO3- [extracellular] + leukotriene A4 [cytosol] → GSH [cytosol] + HCO3- [cytosol] + leukotriene A4 [extracellular]. (reversible), encoded by Slco2a1.
- GSH [cytosol] + HCO3- [cytosol] + leukotriene A4 [extracellular] → GSH [extracellular] + HCO3- [extracellular] + leukotriene A4 [cytosol]. MA-R06221, encoded by Slco2a1.
- GSH [extracellular] + HCO3- [extracellular] + leukotriene B4 [cytosol] → GSH [cytosol] + HCO3- [cytosol] + leukotriene B4 [extracellular]. (reversible), encoded by Slco2a1.
- GSH [cytosol] + HCO3- [cytosol] + leukotriene B4 [extracellular] → GSH [extracellular] + HCO3- [extracellular] + leukotriene B4 [cytosol]. MA-R06222, encoded by Slco2a1.
- GSH [extracellular] + HCO3- [extracellular] + leukotriene F4 [cytosol] → GSH [cytosol] + HCO3- [cytosol] + leukotriene F4 [extracellular]. (reversible), encoded by Slco2a1.
- GSH [cytosol] + HCO3- [cytosol] + leukotriene F4 [extracellular] → GSH [extracellular] + HCO3- [extracellular] + leukotriene F4 [cytosol]. MA-R06223, encoded by Slco2a1.
- GSH [extracellular] + HCO3- [extracellular] + prostaglandin A1 [cytosol] → GSH [cytosol] + HCO3- [cytosol] + prostaglandin A1 [extracellular]. (reversible), encoded by Slco2a1.
- GSH [cytosol] + HCO3- [cytosol] + prostaglandin A1 [extracellular] → GSH [extracellular] + HCO3- [extracellular] + prostaglandin A1 [cytosol]. MA-R06224, encoded by Slco2a1.
- GSH [extracellular] + HCO3- [extracellular] + prostaglandin A2 [cytosol] → GSH [cytosol] + HCO3- [cytosol] + prostaglandin A2 [extracellular]. (reversible), encoded by Slco2a1.
- GSH [cytosol] + HCO3- [cytosol] + prostaglandin A2 [extracellular] → GSH [extracellular] + HCO3- [extracellular] + prostaglandin A2 [cytosol]. MA-R06225, encoded by Slco2a1.
- GSH [extracellular] + HCO3- [extracellular] + prostaglandin B1 [cytosol] → GSH [cytosol] + HCO3- [cytosol] + prostaglandin B1 [extracellular]. (reversible), encoded by Slco2a1.
- GSH [cytosol] + HCO3- [cytosol] + prostaglandin B1 [extracellular] → GSH [extracellular] + HCO3- [extracellular] + prostaglandin B1 [cytosol]. MA-R06226, encoded by Slco2a1.
- GSH [extracellular] + HCO3- [extracellular] + prostaglandin B2 [cytosol] → GSH [cytosol] + HCO3- [cytosol] + prostaglandin B2 [extracellular]. (reversible), encoded by Slco2a1.
- GSH [cytosol] + HCO3- [cytosol] + prostaglandin B2 [extracellular] → GSH [extracellular] + HCO3- [extracellular] + prostaglandin B2 [cytosol]. MA-R06227, encoded by Slco2a1.
- GSH [extracellular] + HCO3- [extracellular] + prostaglandin C1 [cytosol] → GSH [cytosol] + HCO3- [cytosol] + prostaglandin C1 [extracellular]. (reversible), encoded by Slco2a1.
- GSH [cytosol] + HCO3- [cytosol] + prostaglandin C1 [extracellular] → GSH [extracellular] + HCO3- [extracellular] + prostaglandin C1 [cytosol]. MA-R06228, encoded by Slco2a1.
- GSH [extracellular] + HCO3- [extracellular] + prostaglandin C2 [cytosol] → GSH [cytosol] + HCO3- [cytosol] + prostaglandin C2 [extracellular]. (reversible), encoded by Slco2a1.
- GSH [cytosol] + HCO3- [cytosol] + prostaglandin C2 [extracellular] → GSH [extracellular] + HCO3- [extracellular] + prostaglandin C2 [cytosol]. MA-R06229, encoded by Slco2a1.
- GSH [extracellular] + HCO3- [extracellular] + prostaglandin D1 [cytosol] → GSH [cytosol] + HCO3- [cytosol] + prostaglandin D1 [extracellular]. (reversible), encoded by Slco2a1.
- GSH [cytosol] + HCO3- [cytosol] + prostaglandin D1 [extracellular] → GSH [extracellular] + HCO3- [extracellular] + prostaglandin D1 [cytosol]. MA-R06230, encoded by Slco2a1.
- GSH [extracellular] + HCO3- [extracellular] + prostaglandin D2 [cytosol] → GSH [cytosol] + HCO3- [cytosol] + prostaglandin D2 [extracellular]. (reversible), encoded by Slco2a1.
- GSH [cytosol] + HCO3- [cytosol] + prostaglandin D2 [extracellular] → GSH [extracellular] + HCO3- [extracellular] + prostaglandin D2 [cytosol]. MA-R06231, encoded by Slco2a1.
- GSH [extracellular] + HCO3- [extracellular] + prostaglandin D3 [cytosol] → GSH [cytosol] + HCO3- [cytosol] + prostaglandin D3 [extracellular]. (reversible), encoded by Slco2a1.
- GSH [cytosol] + HCO3- [cytosol] + prostaglandin D3 [extracellular] → GSH [extracellular] + HCO3- [extracellular] + prostaglandin D3 [cytosol]. MA-R06232, encoded by Slco2a1.
- GSH [extracellular] + HCO3- [extracellular] + prostaglandin E1 [cytosol] → GSH [cytosol] + HCO3- [cytosol] + prostaglandin E1 [extracellular]. (reversible), encoded by Slco2a1.
- GSH [cytosol] + HCO3- [cytosol] + prostaglandin E1 [extracellular] → GSH [extracellular] + HCO3- [extracellular] + prostaglandin E1 [cytosol]. MA-R06233, encoded by Slco2a1.
- GSH [extracellular] + HCO3- [extracellular] + prostaglandin E3 [cytosol] → GSH [cytosol] + HCO3- [cytosol] + prostaglandin E3 [extracellular]. (reversible), encoded by Slco2a1.
- GSH [cytosol] + HCO3- [cytosol] + prostaglandin E3 [extracellular] → GSH [extracellular] + HCO3- [extracellular] + prostaglandin E3 [cytosol]. MA-R06234, encoded by Slco2a1.
- GSH [extracellular] + HCO3- [extracellular] + prostaglandin F1alpha [cytosol] → GSH [cytosol] + HCO3- [cytosol] + prostaglandin F1alpha [extracellular]. (reversible), encoded by Slco2a1.
- GSH [cytosol] + HCO3- [cytosol] + prostaglandin F1alpha [extracellular] → GSH [extracellular] + HCO3- [extracellular] + prostaglandin F1alpha [cytosol]. MA-R06235, encoded by Slco2a1.
- GSH [extracellular] + HCO3- [extracellular] + prostaglandin F2alpha [cytosol] → GSH [cytosol] + HCO3- [cytosol] + prostaglandin F2alpha [extracellular]. (reversible), encoded by Slco2a1.
- GSH [cytosol] + HCO3- [cytosol] + prostaglandin F2alpha [extracellular] → GSH [extracellular] + HCO3- [extracellular] + prostaglandin F2alpha [cytosol]. MA-R06236, encoded by Slco2a1.
- GSH [extracellular] + HCO3- [extracellular] + prostaglandin F2beta [cytosol] → GSH [cytosol] + HCO3- [cytosol] + prostaglandin F2beta [extracellular]. (reversible), encoded by Slco2a1.
- GSH [cytosol] + HCO3- [cytosol] + prostaglandin F2beta [extracellular] → GSH [extracellular] + HCO3- [extracellular] + prostaglandin F2beta [cytosol]. MA-R06237, encoded by Slco2a1.
- GSH [extracellular] + HCO3- [extracellular] + prostaglandin G2 [cytosol] → GSH [cytosol] + HCO3- [cytosol] + prostaglandin G2 [extracellular]. (reversible), encoded by Slco2a1.
- GSH [cytosol] + HCO3- [cytosol] + prostaglandin G2 [extracellular] → GSH [extracellular] + HCO3- [extracellular] + prostaglandin G2 [cytosol]. MA-R06238, encoded by Slco2a1.
- GSH [extracellular] + HCO3- [extracellular] + prostaglandin H2 [cytosol] → GSH [cytosol] + HCO3- [cytosol] + prostaglandin H2 [extracellular]. (reversible), encoded by Slco2a1.
- GSH [cytosol] + HCO3- [cytosol] + prostaglandin H2 [extracellular] → GSH [extracellular] + HCO3- [extracellular] + prostaglandin H2 [cytosol]. MA-R06239, encoded by Slco2a1.
- GSH [extracellular] + HCO3- [extracellular] + prostaglandin I2 [cytosol] → GSH [cytosol] + HCO3- [cytosol] + prostaglandin I2 [extracellular]. (reversible), encoded by Slco2a1.
- GSH [cytosol] + HCO3- [cytosol] + prostaglandin I2 [extracellular] → GSH [extracellular] + HCO3- [extracellular] + prostaglandin I2 [cytosol]. MA-R06240, encoded by Slco2a1.
- 10-HETE [cytosol] + GSH [extracellular] + HCO3- [extracellular] → GSH [cytosol] + HCO3- [cytosol] + 10-HETE [extracellular]. Resistance-Nodulation-Cell Division (Rnd) Tcdb:2.A.60.1.2 (reversible), encoded by Slco2a1.
- glutathionyl-leukotriene C4 [cytosol] + HCO3- [cytosol] + 10-HETE [extracellular] → 10-HETE [cytosol] + glutathionyl-leukotriene C4 [extracellular] + HCO3- [extracellular]. Resistance-Nodulation-Cell Division (Rnd) Tcdb:2.A.60.1.5, encoded by Slco1b2.
- 10-HETE [cytosol] + ATP [cytosol] + H2O [cytosol] → ADP [cytosol] + H+ [cytosol] + Pi [cytosol] + 10-HETE [extracellular]. Transport of W-Hydroxyl Arachidonic Acid, Active Transport, no gene assigned.
- HCO3- [cytosol] + S-glutathionyl-2-4-dinitrobenzene [cytosol] + 10-HETE [extracellular] → 10-HETE [cytosol] + HCO3- [extracellular] + S-glutathionyl-2-4-dinitrobenzene [extracellular]. Resistance-Nodulation-Cell Division (Rnd) Tcdb:2.A.60.1.5, encoded by Slco1b2.
- 10-HETE [cytosol] → 10-HETE [extracellular]. Transport of W-Hydroxyl Arachidonic Acid, Diffusion, no gene assigned.
- HCO3- [cytosol] + S-glutathionyl-ethacrynic acid [cytosol] + 10-HETE [extracellular] → 10-HETE [cytosol] + HCO3- [extracellular] + S-glutathionyl-ethacrynic acid [extracellular]. Resistance-Nodulation-Cell Division (Rnd) Tcdb:2.A.60.1.5, encoded by Slco1b2.
- HCO3- [extracellular] + S-glutathionyl-2-4-dinitrobenzene [extracellular] + thyroxine [cytosol] → HCO3- [cytosol] + S-glutathionyl-2-4-dinitrobenzene [cytosol] + thyroxine [extracellular]. (reversible), encoded by Slco1a4 and Slco1b2.
- HCO3- [cytosol] + S-glutathionyl-ethacrynic acid [cytosol] + sulfotaurolithocholate [extracellular] → HCO3- [extracellular] + S-glutathionyl-ethacrynic acid [extracellular] + sulfotaurolithocholate [cytosol]. MA-R06091, encoded by Slco1a4 and Slco1b2.
- HCO3- [extracellular] + S-glutathionyl-ethacrynic acid [extracellular] + thyroxine [cytosol] → HCO3- [cytosol] + S-glutathionyl-ethacrynic acid [cytosol] + thyroxine [extracellular]. (reversible), encoded by Slco1a4 and Slco1b2.
- HCO3- [cytosol] + S-glutathionyl-2-4-dinitrobenzene [cytosol] + sulfochenodeoxycholate [extracellular] → HCO3- [extracellular] + S-glutathionyl-2-4-dinitrobenzene [extracellular] + sulfochenodeoxycholate [cytosol]. MA-R06093, encoded by Slco1a4 and Slco1b2.
- HCO3- [extracellular] + S-glutathionyl-2-4-dinitrobenzene [extracellular] + triiodothyronine [cytosol] → HCO3- [cytosol] + S-glutathionyl-2-4-dinitrobenzene [cytosol] + triiodothyronine [extracellular]. (reversible), encoded by Slco1a4 and Slco1b2.
- HCO3- [cytosol] + S-glutathionyl-ethacrynic acid [cytosol] + sulfochenodeoxycholate [extracellular] → HCO3- [extracellular] + S-glutathionyl-ethacrynic acid [extracellular] + sulfochenodeoxycholate [cytosol]. MA-R06094, encoded by Slco1a4 and Slco1b2.
- HCO3- [extracellular] + S-glutathionyl-ethacrynic acid [extracellular] + triiodothyronine [cytosol] → HCO3- [cytosol] + S-glutathionyl-ethacrynic acid [cytosol] + triiodothyronine [extracellular]. (reversible), encoded by Slco1a4 and Slco1b2.
- HCO3- [cytosol] + thyroxine [extracellular] → HCO3- [extracellular] + thyroxine [cytosol]. MA-R06096, encoded by Slco1a4 or Slco1b2 or Slco1c1 or Slco4a1.
- HCO3- [extracellular] + reverse triiodthyronine [cytosol] + S-glutathionyl-2-4-dinitrobenzene [extracellular] → HCO3- [cytosol] + reverse triiodthyronine [extracellular] + S-glutathionyl-2-4-dinitrobenzene [cytosol]. (reversible), encoded by Slco1a4 and Slco1b2.
- HCO3- [cytosol] + triiodothyronine [extracellular] → HCO3- [extracellular] + triiodothyronine [cytosol]. MA-R06098, encoded by Slco1a4 or Slco1b2 or Slco1c1 or Slco4a1.
- HCO3- [extracellular] + reverse triiodthyronine [cytosol] + S-glutathionyl-ethacrynic acid [extracellular] → HCO3- [cytosol] + reverse triiodthyronine [extracellular] + S-glutathionyl-ethacrynic acid [cytosol]. (reversible), encoded by Slco1a4 and Slco1b2.
- HCO3- [cytosol] + prostaglandin E2 [extracellular] → HCO3- [extracellular] + prostaglandin E2 [cytosol]. MA-R06101, encoded by Slco1a4 or Slco2a1 or Slco3a1 or Slco4a1.
- HCO3- [extracellular] + prostaglandin E2 [cytosol] + S-glutathionyl-2-4-dinitrobenzene [extracellular] → HCO3- [cytosol] + prostaglandin E2 [extracellular] + S-glutathionyl-2-4-dinitrobenzene [cytosol]. (reversible), encoded by Slco1a4 and Slco1b2.
- bilirubin [extracellular] + HCO3- [cytosol] + S-glutathionyl-ethacrynic acid [cytosol] → bilirubin [cytosol] + HCO3- [extracellular] + S-glutathionyl-ethacrynic acid [extracellular]. MA-R06110, encoded by Slco1a4 and Slco1b2.
- HCO3- [extracellular] + prostaglandin E2 [cytosol] + S-glutathionyl-ethacrynic acid [extracellular] → HCO3- [cytosol] + prostaglandin E2 [extracellular] + S-glutathionyl-ethacrynic acid [cytosol]. (reversible), encoded by Slco1a4 and Slco1b2.
- HCO3- [cytosol] + S-glutathionyl-2-4-dinitrobenzene [cytosol] + thyroxine [extracellular] → HCO3- [extracellular] + S-glutathionyl-2-4-dinitrobenzene [extracellular] + thyroxine [cytosol]. MA-R06112, encoded by Slco1a4 and Slco1b2.
- glutathionyl-leukotriene C4 [extracellular] + HCO3- [extracellular] + leukotriene C4 [cytosol] → glutathionyl-leukotriene C4 [cytosol] + HCO3- [cytosol] + leukotriene C4 [extracellular]. (reversible), encoded by Slco1b2.
- glutathionyl-leukotriene C4 [cytosol] + HCO3- [cytosol] + prostaglandin E2 [extracellular] → glutathionyl-leukotriene C4 [extracellular] + HCO3- [extracellular] + prostaglandin E2 [cytosol]. MA-R06120, encoded by Slco1a4 and Slco1b2.
- estrone 3-sulfate [cytosol] + glutathionyl-leukotriene C4 [extracellular] + HCO3- [extracellular] → estrone 3-sulfate [extracellular] + glutathionyl-leukotriene C4 [cytosol] + HCO3- [cytosol]. (reversible), encoded by Slco1b2.
- estrone 3-sulfate [extracellular] + HCO3- [cytosol] → estrone 3-sulfate [cytosol] + HCO3- [extracellular]. MA-R06129, encoded by Slco1a4 or Slco1b2 or Slco1c1 or Slco2b1 or Slco3a1 or Slco4a1.
- estrone 3-sulfate [cytosol] → estrone 3-sulfate [endoplasmic reticulum]. MA-R07944, no gene assigned.
- estrone 3-sulfate [endoplasmic reticulum] → estrone 3-sulfate [cytosol]. (reversible), no gene assigned.
- estrone 3-sulfate [cytosol] + HCO3- [extracellular] + S-glutathionyl-2-4-dinitrobenzene [extracellular] → estrone 3-sulfate [extracellular] + HCO3- [cytosol] + S-glutathionyl-2-4-dinitrobenzene [cytosol]. (reversible), encoded by Slco1b2.
- estrone 3-sulfate [extracellular] + glutathionyl-leukotriene C4 [cytosol] + HCO3- [cytosol] → estrone 3-sulfate [cytosol] + glutathionyl-leukotriene C4 [extracellular] + HCO3- [extracellular]. MA-R06130, encoded by Slco1b2.
- estrone 3-sulfate [cytosol] + HCO3- [extracellular] + S-glutathionyl-ethacrynic acid [extracellular] → estrone 3-sulfate [extracellular] + HCO3- [cytosol] + S-glutathionyl-ethacrynic acid [cytosol]. (reversible), encoded by Slco1b2.
- estrone 3-sulfate [extracellular] + HCO3- [cytosol] + S-glutathionyl-2-4-dinitrobenzene [cytosol] → estrone 3-sulfate [cytosol] + HCO3- [extracellular] + S-glutathionyl-2-4-dinitrobenzene [extracellular]. MA-R06131, encoded by Slco1b2.
- HCO3- [extracellular] + leukotriene C4 [cytosol] + S-glutathionyl-2-4-dinitrobenzene [extracellular] → HCO3- [cytosol] + leukotriene C4 [extracellular] + S-glutathionyl-2-4-dinitrobenzene [cytosol]. (reversible), encoded by Slco1b2.
- HCO3- [cytosol] + S-glutathionyl-ethacrynic acid [cytosol] + thyroxine [extracellular] → HCO3- [extracellular] + S-glutathionyl-ethacrynic acid [extracellular] + thyroxine [cytosol]. MA-R06113, encoded by Slco1a4 and Slco1b2.
- HCO3- [extracellular] + leukotriene C4 [cytosol] + S-glutathionyl-ethacrynic acid [extracellular] → HCO3- [cytosol] + leukotriene C4 [extracellular] + S-glutathionyl-ethacrynic acid [cytosol]. (reversible), encoded by Slco1b2.
- HCO3- [cytosol] + S-glutathionyl-2-4-dinitrobenzene [cytosol] + triiodothyronine [extracellular] → HCO3- [extracellular] + S-glutathionyl-2-4-dinitrobenzene [extracellular] + triiodothyronine [cytosol]. MA-R06115, encoded by Slco1a4 and Slco1b2.
- dehydroepiandrosterone sulfate [cytosol] + glutathionyl-leukotriene C4 [extracellular] + HCO3- [extracellular] → dehydroepiandrosterone sulfate [extracellular] + glutathionyl-leukotriene C4 [cytosol] + HCO3- [cytosol]. (reversible), encoded by Slco1b2.
- dehydroepiandrosterone sulfate [extracellular] + glutathionyl-leukotriene C4 [cytosol] + HCO3- [cytosol] → dehydroepiandrosterone sulfate [cytosol] + glutathionyl-leukotriene C4 [extracellular] + HCO3- [extracellular]. MA-R06133, encoded by Slco1b2.
- dehydroepiandrosterone sulfate [cytosol] → dehydroepiandrosterone sulfate [endoplasmic reticulum]. MA-R07951, no gene assigned.
- dehydroepiandrosterone sulfate [endoplasmic reticulum] → dehydroepiandrosterone sulfate [cytosol]. (reversible), no gene assigned.
- dehydroepiandrosterone sulfate [cytosol] + HCO3- [extracellular] + S-glutathionyl-2-4-dinitrobenzene [extracellular] → dehydroepiandrosterone sulfate [extracellular] + HCO3- [cytosol] + S-glutathionyl-2-4-dinitrobenzene [cytosol]. (reversible), encoded by Slco1b2.
- dehydroepiandrosterone sulfate [extracellular] + HCO3- [cytosol] + S-glutathionyl-2-4-dinitrobenzene [cytosol] → dehydroepiandrosterone sulfate [cytosol] + HCO3- [extracellular] + S-glutathionyl-2-4-dinitrobenzene [extracellular]. MA-R06134, encoded by Slco1b2.
- dehydroepiandrosterone sulfate [cytosol] + HCO3- [extracellular] + S-glutathionyl-ethacrynic acid [extracellular] → dehydroepiandrosterone sulfate [extracellular] + HCO3- [cytosol] + S-glutathionyl-ethacrynic acid [cytosol]. (reversible), encoded by Slco1b2.
- dehydroepiandrosterone sulfate [extracellular] + HCO3- [cytosol] + S-glutathionyl-ethacrynic acid [cytosol] → dehydroepiandrosterone sulfate [cytosol] + HCO3- [extracellular] + S-glutathionyl-ethacrynic acid [extracellular]. MA-R06135, encoded by Slco1b2.
- glutathionyl-leukotriene C4 [extracellular] + HCO3- [extracellular] + LTD4 [cytosol] → glutathionyl-leukotriene C4 [cytosol] + HCO3- [cytosol] + LTD4 [extracellular]. (reversible), encoded by Slco1b2.
- glutathionyl-leukotriene C4 [cytosol] + HCO3- [cytosol] + leukotriene C4 [extracellular] → glutathionyl-leukotriene C4 [extracellular] + HCO3- [extracellular] + leukotriene C4 [cytosol]. MA-R06126, encoded by Slco1b2.
- glutathionyl-leukotriene C4 [extracellular] + HCO3- [extracellular] + thromboxane B2 [cytosol] → glutathionyl-leukotriene C4 [cytosol] + HCO3- [cytosol] + thromboxane B2 [extracellular]. (reversible), encoded by Slco1b2.
- glutathionyl-leukotriene C4 [cytosol] + HCO3- [cytosol] + LTD4 [extracellular] → glutathionyl-leukotriene C4 [extracellular] + HCO3- [extracellular] + LTD4 [cytosol]. MA-R06139, encoded by Slco1b2.
- glutathionyl-leukotriene C4 [extracellular] + HCO3- [extracellular] + leukotriene A4 [cytosol] → glutathionyl-leukotriene C4 [cytosol] + HCO3- [cytosol] + leukotriene A4 [extracellular]. (reversible), encoded by Slco1b2.
- glutathionyl-leukotriene C4 [cytosol] + HCO3- [cytosol] + thromboxane B2 [extracellular] → glutathionyl-leukotriene C4 [extracellular] + HCO3- [extracellular] + thromboxane B2 [cytosol]. MA-R06145, encoded by Slco1b2.
- glutathionyl-leukotriene C4 [extracellular] + HCO3- [extracellular] + leukotriene B4 [cytosol] → glutathionyl-leukotriene C4 [cytosol] + HCO3- [cytosol] + leukotriene B4 [extracellular]. (reversible), encoded by Slco1b2.
- glutathionyl-leukotriene C4 [cytosol] + HCO3- [cytosol] + leukotriene A4 [extracellular] → glutathionyl-leukotriene C4 [extracellular] + HCO3- [extracellular] + leukotriene A4 [cytosol]. MA-R06148, encoded by Slco1b2.
- glutathionyl-leukotriene C4 [extracellular] + HCO3- [extracellular] + leukotriene E4 [cytosol] → glutathionyl-leukotriene C4 [cytosol] + HCO3- [cytosol] + leukotriene E4 [extracellular]. (reversible), encoded by Slco1b2.
- glutathionyl-leukotriene C4 [cytosol] + HCO3- [cytosol] + leukotriene B4 [extracellular] → glutathionyl-leukotriene C4 [extracellular] + HCO3- [extracellular] + leukotriene B4 [cytosol]. MA-R06151, encoded by Slco1b2.
- glutathionyl-leukotriene C4 [extracellular] + HCO3- [extracellular] + leukotriene F4 [cytosol] → glutathionyl-leukotriene C4 [cytosol] + HCO3- [cytosol] + leukotriene F4 [extracellular]. (reversible), encoded by Slco1b2.
- glutathionyl-leukotriene C4 [cytosol] + HCO3- [cytosol] + leukotriene E4 [extracellular] → glutathionyl-leukotriene C4 [extracellular] + HCO3- [extracellular] + leukotriene E4 [cytosol]. MA-R06154, encoded by Slco1b2.
- glutathionyl-leukotriene C4 [extracellular] + HCO3- [extracellular] + prostaglandin A1 [cytosol] → glutathionyl-leukotriene C4 [cytosol] + HCO3- [cytosol] + prostaglandin A1 [extracellular]. (reversible), encoded by Slco1b2.
- glutathionyl-leukotriene C4 [cytosol] + HCO3- [cytosol] + leukotriene F4 [extracellular] → glutathionyl-leukotriene C4 [extracellular] + HCO3- [extracellular] + leukotriene F4 [cytosol]. MA-R06157, encoded by Slco1b2.
- glutathionyl-leukotriene C4 [extracellular] + HCO3- [extracellular] + prostaglandin A2 [cytosol] → glutathionyl-leukotriene C4 [cytosol] + HCO3- [cytosol] + prostaglandin A2 [extracellular]. (reversible), encoded by Slco1b2.
- glutathionyl-leukotriene C4 [cytosol] + HCO3- [cytosol] + prostaglandin A1 [extracellular] → glutathionyl-leukotriene C4 [extracellular] + HCO3- [extracellular] + prostaglandin A1 [cytosol]. MA-R06163, encoded by Slco1b2.
- glutathionyl-leukotriene C4 [extracellular] + HCO3- [extracellular] + prostaglandin B1 [cytosol] → glutathionyl-leukotriene C4 [cytosol] + HCO3- [cytosol] + prostaglandin B1 [extracellular]. (reversible), encoded by Slco1b2.
- glutathionyl-leukotriene C4 [cytosol] + HCO3- [cytosol] + prostaglandin A2 [extracellular] → glutathionyl-leukotriene C4 [extracellular] + HCO3- [extracellular] + prostaglandin A2 [cytosol]. MA-R06166, encoded by Slco1b2.
- glutathionyl-leukotriene C4 [extracellular] + HCO3- [extracellular] + prostaglandin B2 [cytosol] → glutathionyl-leukotriene C4 [cytosol] + HCO3- [cytosol] + prostaglandin B2 [extracellular]. (reversible), encoded by Slco1b2.
- glutathionyl-leukotriene C4 [cytosol] + HCO3- [cytosol] + prostaglandin B1 [extracellular] → glutathionyl-leukotriene C4 [extracellular] + HCO3- [extracellular] + prostaglandin B1 [cytosol]. MA-R06169, encoded by Slco1b2.
- glutathionyl-leukotriene C4 [extracellular] + HCO3- [extracellular] + prostaglandin C1 [cytosol] → glutathionyl-leukotriene C4 [cytosol] + HCO3- [cytosol] + prostaglandin C1 [extracellular]. (reversible), encoded by Slco1b2.
- glutathionyl-leukotriene C4 [cytosol] + HCO3- [cytosol] + prostaglandin B2 [extracellular] → glutathionyl-leukotriene C4 [extracellular] + HCO3- [extracellular] + prostaglandin B2 [cytosol]. MA-R06172, encoded by Slco1b2.
- glutathionyl-leukotriene C4 [extracellular] + HCO3- [extracellular] + prostaglandin C2 [cytosol] → glutathionyl-leukotriene C4 [cytosol] + HCO3- [cytosol] + prostaglandin C2 [extracellular]. (reversible), encoded by Slco1b2.
- glutathionyl-leukotriene C4 [cytosol] + HCO3- [cytosol] + prostaglandin C1 [extracellular] → glutathionyl-leukotriene C4 [extracellular] + HCO3- [extracellular] + prostaglandin C1 [cytosol]. MA-R06175, encoded by Slco1b2.
- glutathionyl-leukotriene C4 [extracellular] + HCO3- [extracellular] + prostaglandin D1 [cytosol] → glutathionyl-leukotriene C4 [cytosol] + HCO3- [cytosol] + prostaglandin D1 [extracellular]. (reversible), encoded by Slco1b2.
- glutathionyl-leukotriene C4 [cytosol] + HCO3- [cytosol] + prostaglandin C2 [extracellular] → glutathionyl-leukotriene C4 [extracellular] + HCO3- [extracellular] + prostaglandin C2 [cytosol]. MA-R06178, encoded by Slco1b2.
- glutathionyl-leukotriene C4 [extracellular] + HCO3- [extracellular] + prostaglandin D2 [cytosol] → glutathionyl-leukotriene C4 [cytosol] + HCO3- [cytosol] + prostaglandin D2 [extracellular]. (reversible), encoded by Slco1b2.
- glutathionyl-leukotriene C4 [cytosol] + HCO3- [cytosol] + prostaglandin D1 [extracellular] → glutathionyl-leukotriene C4 [extracellular] + HCO3- [extracellular] + prostaglandin D1 [cytosol]. MA-R06181, encoded by Slco1b2.
- glutathionyl-leukotriene C4 [extracellular] + HCO3- [extracellular] + prostaglandin D3 [cytosol] → glutathionyl-leukotriene C4 [cytosol] + HCO3- [cytosol] + prostaglandin D3 [extracellular]. (reversible), encoded by Slco1b2.
- glutathionyl-leukotriene C4 [cytosol] + HCO3- [cytosol] + prostaglandin D2 [extracellular] → glutathionyl-leukotriene C4 [extracellular] + HCO3- [extracellular] + prostaglandin D2 [cytosol]. MA-R06184, encoded by Slco1b2.
- glutathionyl-leukotriene C4 [extracellular] + HCO3- [extracellular] + prostaglandin E1 [cytosol] → glutathionyl-leukotriene C4 [cytosol] + HCO3- [cytosol] + prostaglandin E1 [extracellular]. (reversible), encoded by Slco1b2.
- glutathionyl-leukotriene C4 [cytosol] + HCO3- [cytosol] + prostaglandin D3 [extracellular] → glutathionyl-leukotriene C4 [extracellular] + HCO3- [extracellular] + prostaglandin D3 [cytosol]. MA-R06187, encoded by Slco1b2.
- glutathionyl-leukotriene C4 [extracellular] + HCO3- [extracellular] + prostaglandin E3 [cytosol] → glutathionyl-leukotriene C4 [cytosol] + HCO3- [cytosol] + prostaglandin E3 [extracellular]. (reversible), encoded by Slco1b2.
- glutathionyl-leukotriene C4 [cytosol] + HCO3- [cytosol] + prostaglandin E1 [extracellular] → glutathionyl-leukotriene C4 [extracellular] + HCO3- [extracellular] + prostaglandin E1 [cytosol]. MA-R06190, encoded by Slco1b2.
- glutathionyl-leukotriene C4 [extracellular] + HCO3- [extracellular] + prostaglandin F1alpha [cytosol] → glutathionyl-leukotriene C4 [cytosol] + HCO3- [cytosol] + prostaglandin F1alpha [extracellular]. (reversible), encoded by Slco1b2.
- glutathionyl-leukotriene C4 [cytosol] + HCO3- [cytosol] + prostaglandin E3 [extracellular] → glutathionyl-leukotriene C4 [extracellular] + HCO3- [extracellular] + prostaglandin E3 [cytosol]. MA-R06193, encoded by Slco1b2.
- glutathionyl-leukotriene C4 [extracellular] + HCO3- [extracellular] + prostaglandin F2alpha [cytosol] → glutathionyl-leukotriene C4 [cytosol] + HCO3- [cytosol] + prostaglandin F2alpha [extracellular]. (reversible), encoded by Slco1b2.
- glutathionyl-leukotriene C4 [cytosol] + HCO3- [cytosol] + prostaglandin F1alpha [extracellular] → glutathionyl-leukotriene C4 [extracellular] + HCO3- [extracellular] + prostaglandin F1alpha [cytosol]. MA-R06196, encoded by Slco1b2.
- glutathionyl-leukotriene C4 [extracellular] + HCO3- [extracellular] + prostaglandin F2beta [cytosol] → glutathionyl-leukotriene C4 [cytosol] + HCO3- [cytosol] + prostaglandin F2beta [extracellular]. (reversible), encoded by Slco1b2.
- glutathionyl-leukotriene C4 [cytosol] + HCO3- [cytosol] + prostaglandin F2alpha [extracellular] → glutathionyl-leukotriene C4 [extracellular] + HCO3- [extracellular] + prostaglandin F2alpha [cytosol]. MA-R06199, encoded by Slco1b2.
- glutathionyl-leukotriene C4 [extracellular] + HCO3- [extracellular] + prostaglandin G2 [cytosol] → glutathionyl-leukotriene C4 [cytosol] + HCO3- [cytosol] + prostaglandin G2 [extracellular]. (reversible), encoded by Slco1b2.
- glutathionyl-leukotriene C4 [cytosol] + HCO3- [cytosol] + prostaglandin F2beta [extracellular] → glutathionyl-leukotriene C4 [extracellular] + HCO3- [extracellular] + prostaglandin F2beta [cytosol]. MA-R06202, encoded by Slco1b2.
- glutathionyl-leukotriene C4 [extracellular] + HCO3- [extracellular] + prostaglandin H2 [cytosol] → glutathionyl-leukotriene C4 [cytosol] + HCO3- [cytosol] + prostaglandin H2 [extracellular]. (reversible), encoded by Slco1b2.